EMBL GEMs Enterococcus gilvus ATCC BAA 350: Nucleotide Metabolism
Organism: Enterococcus gilvus ATCC BAA 350
4 reactions and 4 genes.
The model file names no subsystems; reactions are grouped by the subsystem or pathway that their identifiers have in BiGG, VMH, KEGG or MetaCyc, so a group may be only a fragment of its pathway.

1. Adenylate kinase (Inorganic triphosphate) (ADK2), EC 2.7.4.3
   AMP + Inorganic triphosphate <=> ADP + Diphosphate  (cytosol)
   Genes: WP_010782045.1

2. CMP deaminase (CMPDAi), EC 3.5.4.12
   CMP + H+ + H2O => Ammonium + UMP  (cytosol)
   Genes: EGCR1_RS05795

3. CTP synthase  NH3 (CTPS1), EC 6.3.4.2
   ATP + Ammonium + UTP => ADP + CTP + 2 H+ + Phosphate  (cytosol)
   Genes: WP_010781087.1

4. 5-Methylcytosine aminohydrolase (MCSNAH), EC 3.5.4.1
   H+ + H2O + 5-Methylcytosine <=> Ammonium + Thymine  (cytosol)
   Genes: WP_010781731.1